One subsystem of Model Exported from COBRA Toolbox (hongzhonglu/yeast_GEM_multi_omics_analysis), a genome-scale metabolic model of Saccharomyces cerevisiae S288C: 5 reactions and 5 genes.

1. acetaldehyde condensation
   2 acetaldehyde -> (R)-acetoin  (cytoplasm)
   Genes: PDC6 [YGR087C] or PDC1 [YLR044C] or PDC5 [YLR134W]

2. (R)-Acetoin:NAD+ oxidoreductase
   H+ + NADH + diacetyl -> (R)-acetoin + NAD  (cytoplasm)
   Genes: BDH2 [YAL061W]
   Note: added after new annotation (PR #142) | rxnDirection curated (PR #227)

3. Probable diacetyl reductase [(R)-acetoin forming] 2 (EC 1.1.1.303)
   NAD + (R)-acetoin <-> H+ + diacetyl + NADH  (cytoplasm)
   Genes: BDH2 [YAL061W]
   Note: added after new annotation (PR #142)

4. Acetoacetate:CoA ligase (AMP-forming)
   ATP + CoA + acetoacetate -> acetoacetyl-CoA + AMP + diphosphate  (cytoplasm)

5. meso-2,3-butanediol dehydrogenase
   NAD + meso-2,3-butanediol <-> H+ + NADH + acetoin  (cytoplasm)
   Genes: BDH2 [YAL061W] or BDH1 [YAL060W]
   Note: New rxns from databases curation (PR #304)

Genes: PDC6, PDC1, PDC5, BDH2, BDH1

Subsystem: Butanoate metabolism